Path2Models BMID000000142368: Amino sugar and nucleotide sugar metabolism
Organism: Streptococcus dysgalactiae subsp. equisimilis RE378
26 reactions and 31 genes.
The model assigns no subsystems; reactions are grouped by the KEGG pathway of their KEGG reaction, so a group may be only a fragment of its pathway. Arrows are two-way because the pipeline did not curate directions.

1. UDP-glucose 4-epimerase, EC 5.1.3.2
   UDP-D-glucose(2-) <=> UDP-alpha-D-galactose  (intracellular)
   Genes: GGS_0735
   KEGG R00291

2. N-Acetyl-D-glucosamine-6-phosphate amidohydrolase, EC 3.5.1.25
   H2O + N-acetyl-D-glucosamine 6-phosphate <=> acetate + 2-ammonio-2-deoxy-D-glucopyranose 6-phosphate(1-)  (intracellular)
   Genes: GGS_1575
   KEGG R02059

3. L-glutamine:D-fructose-6-phosphate isomerase (deaminating), EC 2.6.1.16
   L-glutamine zwitterion + beta-D-fructofuranose 6-phosphate(2-) <=> 2-ammonio-2-deoxy-D-glucopyranose 6-phosphate(1-) + L-glutamate  (intracellular)
   Genes: GGS_1046 or GGS_1315
   KEGG R00768

4. D-glucosamine-6-phosphate aminohydrolase (ketol isomerizing), EC 3.5.99.6
   H2O + 2-ammonio-2-deoxy-D-glucopyranose 6-phosphate(1-) <=> NH4(+) + beta-D-fructofuranose 6-phosphate(2-)  (intracellular)
   Genes: GGS_1315 or GGS_1046
   KEGG R00765

5. alpha-D-Glucose 6-phosphate ketol-isomerase, EC 5.3.1.9
   beta-D-fructofuranose 6-phosphate(2-) <=> alpha-D-glucose 6-phosphate(2-)  (intracellular)
   Genes: GGS_1814
   KEGG R02740

6. Protein-N(pai)-phosphohistidine:sugar N(pai)-phosphotransferase, EC 2.7.1.69
   2 H(+) + alpha-D-glucose 6-phosphate(2-) + Protein histidine <=> D-glucopyranose + Protein N(pi)-phospho-L-histidine  (intracellular)
   Genes: GGS_0205
   KEGG R02738

7. Protein-N(pai)-phosphohistidine:sugar N(pai)-phosphotransferase, EC 2.7.1.69
   2 H(+) + D-mannopyranose 6-phosphate(2-) + Protein histidine <=> D-mannopyranose + Protein N(pi)-phospho-L-histidine  (intracellular)
   Genes: GGS_0657 or GGS_0658 or GGS_0659 or GGS_0660 or GGS_1101 or GGS_1102 or GGS_1103 or GGS_1104 or GGS_1625 or GGS_1626 or GGS_1627
   KEGG R02630

8. Protein-N(pai)-phosphohistidine:sugar N(pai)-phosphotransferase, EC 2.7.1.69
   2 H(+) + N-acetyl-beta-muramate 6-phosphate + Protein histidine <=> N-acetylmuramate + Protein N(pi)-phospho-L-histidine  (intracellular)
   Genes: GGS_0205
   KEGG R08559

9. ATP:D-mannose 6-phosphotransferase, EC 2.7.1.1, 2.7.1.7
   H(+) + D-mannopyranose 6-phosphate(2-) + ADP <=> D-mannopyranose + ATP  (intracellular)
   Genes: GGS_0657 or GGS_0658 or GGS_0659 or GGS_0660 or GGS_1101 or GGS_1102 or GGS_1103 or GGS_1104 or GGS_1625 or GGS_1626 or GGS_1627
   KEGG R01326

10. alpha-D-Glucose 1-phosphate 1,6-phosphomutase, EC 5.4.2.10, 5.4.2.2, 5.4.2.5, 5.4.2.6, 5.4.2.8
   alpha-D-glucose 6-phosphate(2-) <=> alpha-D-glucose 1-phosphate(2-)  (intracellular)
   Genes: GGS_1002
   KEGG R00959

11. UTP:alpha-D-glucose-1-phosphate uridylyltransferase, EC 2.7.7.9
   H(+) + diphosphate(3-) + UDP-D-glucose(2-) <=> H(+) + UTP (3-) + alpha-D-glucose 1-phosphate(2-)  (intracellular)
   Genes: GGS_1804
   KEGG R00289

12. ATP:alpha-D-glucose-1-phosphate adenylyltransferase, EC 2.7.7.27
   H(+) + ATP + alpha-D-glucose 1-phosphate(2-) <=> diphosphate(3-) + ADP-D-glucose  (intracellular)
   Genes: GGS_0694
   KEGG R00948

13. UTP:N-acetyl-alpha-D-glucosamine-1-phosphate uridylyltransferase, EC 2.7.7.23
   H(+) + diphosphate(3-) + UDP-N-acetyl-alpha-D-glucosamine(2-) <=> H(+) + UTP (3-) + N-acetyl-alpha-D-glucosamine 1-phosphate(2-)  (intracellular)
   Genes: GGS_0470
   KEGG R00416

14. Acetyl-CoA:D-glucosamine-1-phosphate N-acetyltransferase, EC 2.3.1.157
   H(+) + CoA + N-acetyl-alpha-D-glucosamine 1-phosphate(2-) <=> acetyl-CoA(4-) + alpha-D-glucosamine 1-phosphate(1-)  (intracellular)
   Genes: GGS_0470
   KEGG R05332

15. acetyl-CoA:D-glucosamine-6-phosphate N-acetyltransferase, EC 2.3.1.4
   H(+) + CoA + N-acetyl-D-glucosamine 6-phosphate <=> acetyl-CoA(4-) + 2-ammonio-2-deoxy-D-glucopyranose 6-phosphate(1-)  (intracellular)
   Genes: GGS_1575
   KEGG R02058

16. D-Glucosamine 1-phosphate 1,6-phosphomutase, EC 5.4.2.10, 5.4.2.2
   alpha-D-glucosamine 1-phosphate(1-) <=> 2-ammonio-2-deoxy-D-glucopyranose 6-phosphate(1-)  (intracellular)
   Genes: GGS_1122
   KEGG R02060

17. ATP:alpha-D-glucose 6-phosphotransferase, EC 2.7.1.1, 2.7.1.2
   H(+) + alpha-D-glucose 6-phosphate(2-) + ADP <=> ATP + alpha-D-glucose  (intracellular)
   Genes: GGS_1382
   KEGG R01786

18. Polyphosphate:D-glucose 6-phosphotransferase, EC 2.7.1.63
   an oligophosphate + alpha-D-glucose <=> an oligophosphate + alpha-D-glucose 6-phosphate(2-)  (intracellular)
   Genes: GGS_1382
   KEGG R02189

19. ATP:D-fructose 6-phosphotransferase, EC 2.7.1.1, 2.7.1.4
   H(+) + ADP + beta-D-fructofuranose 6-phosphate(2-) <=> beta-D-fructofuranose + ATP  (intracellular)
   Genes: GGS_1686
   KEGG R00760, R00867

20. D-mannose-6-phosphate aldose-ketose-isomerase, EC 5.3.1.8
   beta-D-fructofuranose 6-phosphate(2-) <=> D-mannopyranose 6-phosphate(2-)  (intracellular)
   Genes: GGS_1685
   KEGG R00772, R01819

21. Phosphoenolpyruvate:UDP-N-acetyl-D-glucosamine 1-carboxyvinyl-transferase, EC 2.5.1.7
   UDP-N-acetyl-alpha-D-glucosamine(2-) + phosphoenolpyruvate <=> UDP-N-acetyl-3-O-(1-carboxylatovinyl)-alpha-D-glucosamine + phosphate  (intracellular)
   Genes: GGS_0705 or GGS_1283
   KEGG R00660

22. UDP-N-acetylmuramate:NADP+ oxidoreductase, EC 1.1.1.158
   H(+) + NADH(2-) + UDP-N-acetyl-3-O-(1-carboxylatovinyl)-alpha-D-glucosamine <=> UDP-N-acetyl-alpha-D-muramate + NAD(+)  (intracellular)
   Genes: GGS_0843
   KEGG R03191

23. UDP-N-acetylmuramate:NADP+ oxidoreductase, EC 1.1.1.158
   H(+) + UDP-N-acetyl-3-O-(1-carboxylatovinyl)-alpha-D-glucosamine + NADPH <=> NADP(+) + UDP-N-acetyl-alpha-D-muramate  (intracellular)
   Genes: GGS_0843
   KEGG R03192

24. N-Acetyl-D-glucosamine 6-phosphate 2-epimerase, EC 5.1.3.9
   N-acetyl-D-glucosamine 6-phosphate <=> N-acetyl-D-mannosamine-6-phosphate  (intracellular)
   Genes: GGS_1784
   KEGG R02087

25. chitobiose N-acetylglucosaminohydrolase, EC 3.2.1.52
   N,N'-diacetylchitobiose + H2O <=> 2 N-acetyl-D-glucosamine  (intracellular)
   Genes: GGS_1272
   KEGG R00022, R06141

26. D-Mannitol:NAD+ 2-oxidoreductase, EC 4.1.3.3
   pyruvate + N-acetyl-alpha-D-mannosamine <=> N-acetylneuraminate  (intracellular)
   Genes: GGS_1778
   KEGG R01811